One subsystem of iPAE1146_1 (CMMrB/MetabolicNetworkCCBH4851), a genome-scale metabolic model of Pseudomonas aeruginosa PAO1: 8 reactions and 5 genes.

1. 1-deoxy-D-xylulose 5-phosphate reductoisomerase, EC 1.1.1.267
   NADP + 2-C-methyl-D-erythritol4-phosphate <=> H+ + NADPH + 1-deoxy-D-xylulose5-phosphate  (cytoplasm)
   Genes: dxr [PA3650]

2. 4-hydroxy-3-methylbut-2-en-1-yl diphosphate synthase, EC 1.17.7.1
   NADH + H+ + 2-C-methyl-D-erythritol2-4-cyclodiphosphate => NAD + H2O + 1-Hydroxy-2-methyl-2-butenyl 4-diphosphate  (cytoplasm)
   Genes: gcpE [PA3803]

3. 4-hydroxy-3-methylbut-2-enyl diphosphate reductase, EC 1.17.1.2
   NADH + H+ + 1-Hydroxy-2-methyl-2-butenyl 4-diphosphate => NAD + H2O + DMAPP  (cytoplasm)
   Genes: lytB [PA4557]

4. dimethylallyltranstransferase, EC 2.5.1.29
   DMAPP + Isopentenyldiphosphate <=> PPi + Geranyldiphosphate  (cytoplasm)
   Genes: ispA [PA4043]

5. geranyltranstransferase, EC 2.5.1.1, 2.5.1.10, 2.5.1.29
   Isopentenyldiphosphate + Geranyldiphosphate => PPi + Farnesyldiphosphate  (cytoplasm)
   Genes: ispA [PA4043]

6. Octaprenyl pyrophosphate synthase, EC 2.5.1.90
   5 Isopentenyldiphosphate + Farnesyldiphosphate => 5 PPi + Farnesylfarnesylgeraniol  (cytoplasm)
   Genes: ispB [PA4569]

7. Solanesyl diphosphate synthase, EC 2.5.1.84
   Isopentenyldiphosphate + Farnesylfarnesylgeraniol => PPi + Solanesyl diphosphate  (cytoplasm)
   Genes: ispB [PA4569]

8. 4-hydroxy-3-methylbut-2-enyl diphosphate reductase, EC 1.17.1.2
   NADH + H+ + 1-Hydroxy-2-methyl-2-butenyl 4-diphosphate => NAD + H2O + Isopentenyldiphosphate  (cytoplasm)
   Genes: lytB [PA4557]

Genes: dxr, gcpE, lytB, ispA, ispB

Subsystem: Terpenoid biosynthesis